One subsystem of AGORA2 Lachnobacterium bovis NK4B19, a genome-scale metabolic model of Lachnobacterium bovis NK4B19, version 2.01: 101 reactions and 65 genes.
Reactions are grouped by the subsystem they have in other AGORA2 strains.

1. 1,2 diacylglycerol transport (extracellular to cytoplasm, n-C18:0)
   1,2-Diacyl-sn-glycerol (dioctadecanoyl, n-C18:0) [extracellular] → 1,2-Diacyl-sn-glycerol (dioctadecanoyl, n-C18:0) [cytoplasm]

2. 2-Demethylmenaquinone 8 uptake via ABC transporter
   2-Demethylmenaquinone 8 [extracellular] + ATP [cytoplasm] + Water [cytoplasm] → 2-Demethylmenaquinone 8 [cytoplasm] + ADP [cytoplasm] + proton [cytoplasm] + hydrogenphosphate [cytoplasm]

3. N-Acetyl-D-glucosamine transport via PEP:Pyr PTS, EC 2.7.1.69
   N-acetyl-D-glucosamine [extracellular] + Phosphoenolpyruvate [cytoplasm] → N-acetyl-D-glucosamine 6-phosphate(2-) [cytoplasm] + Pyruvate [cytoplasm]
   Genes: G620_RS0102150 and unknown genes and G620_RS0102145
   MetaNetX MNXR81468

4. acetate transporter
   Acetate [extracellular] ⇌ Acetate [cytoplasm]

5. Adenosylcobalamin transport via ABC system
   Adenosylcobalamin [extracellular] + ATP [cytoplasm] + Water [cytoplasm] → Adenosylcobalamin [cytoplasm] + ADP [cytoplasm] + proton [cytoplasm] + hydrogenphosphate [cytoplasm]
   Genes: G620_RS0105795 and G620_RS0105805 and G620_RS0105800
   MetaNetX MNXR79875

6. L-alanyl-L-aspartate transport via ABC system
   L-alanyl-L-aspartate [extracellular] + ATP [cytoplasm] + Water [cytoplasm] → ADP [cytoplasm] + L-alanyl-L-aspartate [cytoplasm] + proton [cytoplasm] + hydrogenphosphate [cytoplasm]
   Genes: G620_RS0107300 or G620_RS0107310 or G620_RS0107305 or G620_RS0102805 or G620_RS0107295
   MetaNetX MNXR66728

7. L-alanyl-L-glutamine transport via ABC system
   L-alanyl-L-glutamine [extracellular] + ATP [cytoplasm] + Water [cytoplasm] → ADP [cytoplasm] + L-alanyl-L-glutamine [cytoplasm] + proton [cytoplasm] + hydrogenphosphate [cytoplasm]
   Genes: G620_RS0107300 or G620_RS0107310 or G620_RS0107305 or G620_RS0107295 or G620_RS0102805
   MetaNetX MNXR66733

8. L-alanyl-L-glutamate transport via ABC system
   L-alanyl-L-glutamate [extracellular] + ATP [cytoplasm] + Water [cytoplasm] → ADP [cytoplasm] + L-alanyl-L-glutamate [cytoplasm] + proton [cytoplasm] + hydrogenphosphate [cytoplasm]
   Genes: G620_RS0107300 or G620_RS0107310 or G620_RS0107305 or G620_RS0107295 or G620_RS0102805
   MetaNetX MNXR27782

9. L-alanylglycine transport via ABC system
   L-alanylglycine [extracellular] + ATP [cytoplasm] + Water [cytoplasm] → ADP [cytoplasm] + L-alanylglycine [cytoplasm] + proton [cytoplasm] + hydrogenphosphate [cytoplasm]
   Genes: G620_RS0107300 or G620_RS0107310 or G620_RS0107305 or G620_RS0107295 or G620_RS0102805
   MetaNetX MNXR66734

10. L-alanyl-L-histidine transport via ABC system
   L-alanyl-L-histidine [extracellular] + ATP [cytoplasm] + Water [cytoplasm] → ADP [cytoplasm] + L-alanyl-L-histidine [cytoplasm] + proton [cytoplasm] + hydrogenphosphate [cytoplasm]
   Genes: G620_RS0107300 or G620_RS0107310 or G620_RS0107305 or G620_RS0102805 or G620_RS0107295
   MetaNetX MNXR66735

11. L-alanyl-L-leucine transport via ABC system
   L-alanyl-L-leucine [extracellular] + ATP [cytoplasm] + Water [cytoplasm] → ADP [cytoplasm] + L-alanyl-L-leucine [cytoplasm] + proton [cytoplasm] + hydrogenphosphate [cytoplasm]
   Genes: G620_RS0107300 or G620_RS0107310 or G620_RS0107305 or G620_RS0107295 or G620_RS0102805
   MetaNetX MNXR66736

12. L-alanyl-L-threonine transport via ABC system
   L-alanyl-L-threonine [extracellular] + ATP [cytoplasm] + Water [cytoplasm] → ADP [cytoplasm] + L-alanyl-L-threonine [cytoplasm] + proton [cytoplasm] + hydrogenphosphate [cytoplasm]
   Genes: G620_RS0107300 or G620_RS0107310 or G620_RS0107305 or G620_RS0107295 or G620_RS0102805
   MetaNetX MNXR79909

13. Alanine-Sodium symporter
   L-alanine [extracellular] + Sodium [extracellular] ⇌ L-alanine [cytoplasm] + Sodium [cytoplasm]
   Genes: G620_RS0102410
   MetaNetX MNXR637

14. arbutin transport via PEP:Pyr PTS
   Arbutin [extracellular] + Phosphoenolpyruvate [cytoplasm] → Arbutin 6-phosphate [cytoplasm] + Pyruvate [cytoplasm]
   Genes: G620_RS0109370 and G620_RS0102150 and G620_RS0102145 and G620_RS0109370 and G620_RS0109370
   MetaNetX MNXR27756

15. L-arabinose transport via ABC system, EC 3.6.3.17
   L-arabinose [extracellular] + ATP [cytoplasm] + Water [cytoplasm] → ADP [cytoplasm] + L-arabinose [cytoplasm] + proton [cytoplasm] + hydrogenphosphate [cytoplasm]
   Genes: G620_RS0106040 or (unknown gene and G620_RS0108225 and unknown gene)
   MetaNetX MNXR774

16. Butyrate Transport via Proton Symport, Reversible
   Butyrate [extracellular] + proton [extracellular] ⇌ Butyrate [cytoplasm] + proton [cytoplasm]
   MetaNetX MNXR96353

17. Calcium transport via proton antiport, irreversible
   calcium(2+) [extracellular] + proton [cytoplasm] → calcium(2+) [cytoplasm] + proton [extracellular]
   MetaNetX MNXR1036

18. Cob(1)alamin transport via ABC system, EC 3.6.3.33
   ATP [cytoplasm] + Cob(I)alamin [extracellular] + Water [cytoplasm] → ADP [cytoplasm] + Cob(I)alamin [cytoplasm] + proton [cytoplasm] + hydrogenphosphate [cytoplasm]
   Genes: G620_RS0105795 and G620_RS0105805 and unknown gene and G620_RS0105800
   MetaNetX MNXR81871

19. Cob(II)alamin transport via ABC system
   ATP [cytoplasm] + Cob(II)alamin [extracellular] + Water [cytoplasm] → ADP [cytoplasm] + Cob(II)alamin [cytoplasm] + proton [cytoplasm] + hydrogenphosphate [cytoplasm]
   Genes: G620_RS0105800 and G620_RS0105795 and G620_RS0105805
   MetaNetX MNXR79901

20. cadmium transport out via ABC system, EC 3.6.3.3, 3.6.3.46
   ATP [cytoplasm] + Cadmium [cytoplasm] + Water [cytoplasm] → ADP [cytoplasm] + Cadmium [extracellular] + proton [cytoplasm] + hydrogenphosphate [cytoplasm]
   Genes: G620_RS0102500 or G620_RS0109090 or G620_RS0102495 or G620_RS0100400 or G620_RS0103315 or G620_RS0104115
   MetaNetX MNXR19981

21. Cellobiose transport via ATP transporter
   ATP [cytoplasm] + cellobiose [extracellular] + Water [cytoplasm] → ADP [cytoplasm] + cellobiose [cytoplasm] + proton [cytoplasm] + hydrogenphosphate [cytoplasm]

22. L-cysteinylglycine transport via ABC system
   ATP [cytoplasm] + L-cysteinylglycine [extracellular] + Water [cytoplasm] → ADP [cytoplasm] + L-cysteinylglycine [cytoplasm] + proton [cytoplasm] + hydrogenphosphate [cytoplasm]
   Genes: G620_RS0107300 or G620_RS0107310 or G620_RS0107305 or G620_RS0102805 or G620_RS0107295
   MetaNetX MNXR1130

23. CO2 Transporter via Diffusion
   Carbon dioxide [extracellular] ⇌ Carbon dioxide [cytoplasm]
   MetaNetX MNXR96810

24. cobalt transport in/out via permease (no H+)
   Co2+ [cytoplasm] ⇌ Co2+ [extracellular]
   Genes: G620_RS0105265
   MetaNetX MNXR82021

25. chromate transport out via proton antiport
   chromate [cytoplasm] + proton [extracellular] ⇌ chromate [extracellular] + proton [cytoplasm]
   Genes: G620_RS0108465
   MetaNetX MNXR79905

26. M-diaminopimelic acid ABC transport
   meso-2,6-Diaminoheptanedioate [extracellular] + ATP [cytoplasm] + Water [cytoplasm] → meso-2,6-Diaminoheptanedioate [cytoplasm] + ADP [cytoplasm] + proton [cytoplasm] + hydrogenphosphate [cytoplasm]
   MetaNetX MNXR1433

27. D-Lactate Transport via Proton Symport
   proton [extracellular] + D-lactate [extracellular] ⇌ proton [cytoplasm] + D-lactate [cytoplasm]
   MetaNetX MNXR97838

28. iron (II) transport via ABC system
   ATP [cytoplasm] + Fe2+ [extracellular] + Water [cytoplasm] → ADP [cytoplasm] + Fe2+ [cytoplasm] + proton [cytoplasm] + hydrogenphosphate [cytoplasm]
   Genes: G620_RS0109490 or G620_RS0106035
   MetaNetX MNXR2211

29. iron (III) transport via ABC system, EC 3.6.3.30
   ATP [cytoplasm] + Fe3+ [extracellular] + Water [cytoplasm] → ADP [cytoplasm] + Fe3+ [cytoplasm] + proton [cytoplasm] + hydrogenphosphate [cytoplasm]
   MetaNetX MNXR2227

30. Folate Transport via Proton Symport
   Folate [extracellular] + proton [extracellular] ⇌ Folate [cytoplasm] + proton [cytoplasm]
   MetaNetX MNXR99612

31. formate transport via diffusion
   Formate [extracellular] ⇌ Formate [cytoplasm]

32. D-fructose transport via PEP:Pyr PTS
   D-Fructose [extracellular] + Phosphoenolpyruvate [cytoplasm] → D-Fructose 1-phosphate [cytoplasm] + Pyruvate [cytoplasm]
   Genes: G620_RS0102140 and G620_RS0102140 and G620_RS0102145 and G620_RS0102150 and G620_RS0102140
   MetaNetX MNXR82881

33. Galactitol transport via PEP:Pyr PTS
   galactitol [extracellular] + Phosphoenolpyruvate [cytoplasm] → Galactitol 1-phosphate [cytoplasm] + Pyruvate [cytoplasm]
   Genes: unknown genes and G620_RS0102150 and G620_RS0102145
   MetaNetX MNXR2532

34. D-glucosamine transport via PEP:Pyr PTS
   D-Glucosamine [extracellular] + Phosphoenolpyruvate [cytoplasm] → D-Glucosamine 6-phosphate [cytoplasm] + Pyruvate [cytoplasm]
   Genes: G620_RS0102150 and G620_RS0102145
   MetaNetX MNXR2545

35. D-glucose transport via ABC system, EC 3.6.3.17
   ATP [cytoplasm] + D-glucose [extracellular] + Water [cytoplasm] → ADP [cytoplasm] + D-glucose [cytoplasm] + proton [cytoplasm] + hydrogenphosphate [cytoplasm]
   Genes: G620_RS0106040
   MetaNetX MNXR93922

36. D-glucose transport via PEP:Pyr PTS
   D-glucose [extracellular] + Phosphoenolpyruvate [cytoplasm] → D-Glucose 6-phosphate [cytoplasm] + Pyruvate [cytoplasm]
   Genes: (G620_RS0102145 and unknown gene and G620_RS0102150 and unknown genes or ((G620_RS12130 or G620_RS0107265) and (G620_RS0107265 or G620_RS12130))
   MetaNetX MNXR93928

37. L-glutamine transport via ABC system, EC 3.6.3.21
   ATP [cytoplasm] + L-glutamine [extracellular] + Water [cytoplasm] → ADP [cytoplasm] + L-glutamine [cytoplasm] + proton [cytoplasm] + hydrogenphosphate [cytoplasm]
   Genes: G620_RS0109120 and unknown genes
   MetaNetX MNXR2704

38. L-glutamate transport via proton symport, reversible
   L-glutamate [extracellular] + proton [extracellular] ⇌ L-glutamate [cytoplasm] + proton [cytoplasm]
   Genes: G620_RS0100365 or G620_RS0109610
   MetaNetX MNXR31615

39. Glycyl-L-asparagine transport via ABC system
   ATP [cytoplasm] + Glycyl-L-asparagine [extracellular] + Water [cytoplasm] → ADP [cytoplasm] + Glycyl-L-asparagine [cytoplasm] + proton [cytoplasm] + hydrogenphosphate [cytoplasm]
   Genes: G620_RS0107300 or G620_RS0107310 or G620_RS0107305 or G620_RS0107295 or G620_RS0102805
   MetaNetX MNXR66738

40. Glycyl-L-aspartate transport via ABC system
   ATP [cytoplasm] + Glycyl-L-aspartate [extracellular] + Water [cytoplasm] → ADP [cytoplasm] + Glycyl-L-aspartate [cytoplasm] + proton [cytoplasm] + hydrogenphosphate [cytoplasm]
   Genes: G620_RS0107300 or G620_RS0107310 or G620_RS0107305 or G620_RS0107295 or G620_RS0102805
   MetaNetX MNXR66732

41. Gly-Cys ABC transporter
   ATP [cytoplasm] + Gly-Cys [extracellular] + Water [cytoplasm] → ADP [cytoplasm] + Gly-Cys [cytoplasm] + proton [cytoplasm] + hydrogenphosphate [cytoplasm]
   Genes: G620_RS0107300 or G620_RS0107310 or G620_RS0107305 or G620_RS0102805 or G620_RS0107295
   MetaNetX MNXR29608

42. Glycerol Transport via Channel
   Glycerol [cytoplasm] ⇌ Glycerol [extracellular]
   Genes: G620_RS0103250
   MetaNetX MNXR100343

43. Glycyl-L-glutamine transport via ABC system
   ATP [cytoplasm] + Glycyl-L-glutamine [extracellular] + Water [cytoplasm] → ADP [cytoplasm] + Glycyl-L-glutamine [cytoplasm] + proton [cytoplasm] + hydrogenphosphate [cytoplasm]
   Genes: G620_RS0107300 or G620_RS0107310 or G620_RS0107305 or G620_RS0102805 or G620_RS0107295
   MetaNetX MNXR66739

44. Glycyl-L-glutamate transport via ABC system
   ATP [cytoplasm] + Glycyl-L-glutamate [extracellular] + Water [cytoplasm] → ADP [cytoplasm] + Glycyl-L-glutamate [cytoplasm] + proton [cytoplasm] + hydrogenphosphate [cytoplasm]
   Genes: G620_RS0107300 or G620_RS0107310 or G620_RS0107305 or G620_RS0107295 or G620_RS0102805
   MetaNetX MNXR66729

45. Transport of Glycylleucine by the Apical Pept1 Amino Acid Transporters
   Glycylleucine [extracellular] + proton [extracellular] → Glycylleucine [cytoplasm] + proton [cytoplasm]
   Genes: G620_RS0107300 or G620_RS0107310 or G620_RS0107305 or G620_RS0102805 or G620_RS0107295
   MetaNetX MNXR100350

46. Glycyl-L-methionine transport via ABC system
   ATP [cytoplasm] + Glycyl-L-methionine [extracellular] + Water [cytoplasm] → ADP [cytoplasm] + Glycyl-L-methionine [cytoplasm] + proton [cytoplasm] + hydrogenphosphate [cytoplasm]
   Genes: G620_RS0107300 or G620_RS0107310 or G620_RS0107305 or G620_RS0102805 or G620_RS0107295
   MetaNetX MNXR66730

47. Glycyl-L-phenylalanine transport via ABC system
   ATP [cytoplasm] + Glycylphenylalanine [extracellular] + Water [cytoplasm] → ADP [cytoplasm] + Glycylphenylalanine [cytoplasm] + proton [cytoplasm] + hydrogenphosphate [cytoplasm]
   Genes: G620_RS0107300 or G620_RS0107310 or G620_RS0107305 or G620_RS0107295 or G620_RS0102805
   MetaNetX MNXR29610

48. Glycyl-L-proline transport via ABC system
   ATP [cytoplasm] + Glycylproline [extracellular] + Water [cytoplasm] → ADP [cytoplasm] + Glycylproline [cytoplasm] + proton [cytoplasm] + hydrogenphosphate [cytoplasm]
   Genes: G620_RS0107300 or G620_RS0107310 or G620_RS0107305 or G620_RS0102805 or G620_RS0107295
   MetaNetX MNXR27780

49. Glycyl-L-tyrosine transport via ABC system
   ATP [cytoplasm] + Glycyl-L-tyrosine [extracellular] + Water [cytoplasm] → ADP [cytoplasm] + Glycyl-L-tyrosine [cytoplasm] + proton [cytoplasm] + hydrogenphosphate [cytoplasm]
   Genes: G620_RS0107300 or G620_RS0107310 or G620_RS0107305 or G620_RS0102805 or G620_RS0107295
   MetaNetX MNXR29611

50. H2O Transport via Diffusion
   Water [extracellular] ⇌ Water [cytoplasm]
   MetaNetX MNXR98641

51. Heme transport via ABC system, EC 3.6.3.41
   ATP [cytoplasm] + Water [cytoplasm] + Protoheme [extracellular] → ADP [cytoplasm] + proton [cytoplasm] + Protoheme [cytoplasm] + hydrogenphosphate [cytoplasm]
   MetaNetX MNXR76153

52. Mercury (Hg+2) ABC transporter
   ATP [cytoplasm] + Water [cytoplasm] + Hg2+ [cytoplasm] → ADP [cytoplasm] + proton [cytoplasm] + Hg2+ [extracellular] + hydrogenphosphate [cytoplasm]
   Genes: G620_RS0102500 or G620_RS0104115 or G620_RS0109090 or G620_RS0100400 or G620_RS0102495 or G620_RS0103315
   MetaNetX MNXR2956

53. Hypoxanthine Transport
   Hypoxanthine [extracellular] ⇌ Hypoxanthine [cytoplasm]
   Genes: G620_RS0106660
   MetaNetX MNXR100749

54. lactose transport via ABC system (import)
   ATP [cytoplasm] + Water [cytoplasm] + Lactose [extracellular] → ADP [cytoplasm] + proton [cytoplasm] + Lactose [cytoplasm] + hydrogenphosphate [cytoplasm]
   MetaNetX MNXR3207

55. L-leucine reversible transport via proton symport
   proton [extracellular] + L-leucine [extracellular] ⇌ proton [cytoplasm] + L-leucine [cytoplasm]
   MetaNetX MNXR3223

56. L-Lactate Reversible Transport via Proton Symport
   proton [extracellular] + L-lactate [extracellular] ⇌ proton [cytoplasm] + L-lactate [cytoplasm]
   Genes: G620_RS0101275
   MetaNetX MNXR101277

57. maltohexaose transport via ABC system
   ATP [cytoplasm] + Water [cytoplasm] + Maltohexaose [extracellular] → ADP [cytoplasm] + proton [cytoplasm] + Maltohexaose [cytoplasm] + hydrogenphosphate [cytoplasm]
   Genes: G620_RS0110335 or G620_RS0107540 or G620_RS0110340 or G620_RS0107545 or G620_RS0107535 or G620_RS0110330
   MetaNetX MNXR55687

58. Maltotriose transport via ABC system, EC 3.6.3
   ATP [cytoplasm] + Water [cytoplasm] + maltotriose [extracellular] → ADP [cytoplasm] + proton [cytoplasm] + maltotriose [cytoplasm] + hydrogenphosphate [cytoplasm]
   Genes: (G620_RS0107545 or G620_RS0110340) and unknown gene and (G620_RS0107535 or G620_RS0110330) and (G620_RS0107540 or G620_RS0110335)
   MetaNetX MNXR55689

59. maltose transport via ABC system, EC 3.6.3.19
   ATP [cytoplasm] + Water [cytoplasm] + Maltose [extracellular] → ADP [cytoplasm] + proton [cytoplasm] + Maltose [cytoplasm] + hydrogenphosphate [cytoplasm]
   Genes: G620_RS0106040 or ((G620_RS0107545 or G620_RS0110340) and (G620_RS0107540 or G620_RS0110335) and (G620_RS0110330 or G620_RS0107535))
   MetaNetX MNXR3403

60. maltose transport via PEP:Pyr PTS
   Maltose [extracellular] + Phosphoenolpyruvate [cytoplasm] → Maltose 6-phosphate [cytoplasm] + Pyruvate [cytoplasm]
   Genes: G620_RS0102150 and (G620_RS0107265 or G620_RS12130) and G620_RS0102145 and (G620_RS12130 or G620_RS0107265)
   MetaNetX MNXR3404

61. mannotriose transport via ABC transporter
   ATP [cytoplasm] + Water [cytoplasm] + mannotriose (beta-1,4) [extracellular] → ADP [cytoplasm] + proton [cytoplasm] + mannotriose (beta-1,4) [cytoplasm] + hydrogenphosphate [cytoplasm]

62. D-mannose transport via PEP:Pyr PTS
   D-Mannose [extracellular] + Phosphoenolpyruvate [cytoplasm] → D-Mannose 6-phosphate [cytoplasm] + Pyruvate [cytoplasm]
   Genes: G620_RS0102530 or (G620_RS0102520 and G620_RS0102150 and G620_RS0102520 and G620_RS0102145 and G620_RS0102525)
   MetaNetX MNXR3429

63. Melibiose transport in via symport, reversible
   proton [extracellular] + Melibiose [extracellular] ⇌ proton [cytoplasm] + Melibiose [cytoplasm]
   Genes: G620_RS0106835
   MetaNetX MNXR3479

64. L-methionyl-L-alanine transport via ABC system
   ATP [cytoplasm] + Water [cytoplasm] + L-methionyl-L-alanine [extracellular] → ADP [cytoplasm] + proton [cytoplasm] + L-methionyl-L-alanine [cytoplasm] + hydrogenphosphate [cytoplasm]
   Genes: G620_RS0107300 or G620_RS0107310 or G620_RS0107305 or G620_RS0107295 or G620_RS0102805
   MetaNetX MNXR79907

65. D-methionine transport via ABC system
   ATP [cytoplasm] + Water [cytoplasm] + D-Methionine [extracellular] → ADP [cytoplasm] + proton [cytoplasm] + D-Methionine [cytoplasm] + hydrogenphosphate [cytoplasm]
   Genes: G620_RS0110880 and unknown gene and G620_RS0110875
   MetaNetX MNXR3489

66. L-methionine S-oxide transport via ABC system
   ATP [cytoplasm] + Water [cytoplasm] + L-Methionine Sulfoxide [extracellular] → ADP [cytoplasm] + proton [cytoplasm] + L-Methionine Sulfoxide [cytoplasm] + hydrogenphosphate [cytoplasm]
   Genes: G620_RS0110880 and unknown gene and G620_RS0110875
   MetaNetX MNXR3496

67. L-methionine R-oxide transport via ABC system
   ATP [cytoplasm] + Water [cytoplasm] + L-methionine-R-sulfoxide [extracellular] → ADP [cytoplasm] + proton [cytoplasm] + L-methionine-R-sulfoxide [cytoplasm] + hydrogenphosphate [cytoplasm]
   Genes: unknown gene and G620_RS0110880 and G620_RS0110875
   MetaNetX MNXR27805

68. L-methionine transport via ABC system
   ATP [cytoplasm] + Water [cytoplasm] + L-methionine [extracellular] → ADP [cytoplasm] + proton [cytoplasm] + L-methionine [cytoplasm] + hydrogenphosphate [cytoplasm]
   Genes: G620_RS0110875 and G620_RS0110880 and unknown gene
   MetaNetX MNXR3503

69. mannitol transport via PEP:Pyr PTS
   D-Mannitol [extracellular] + Phosphoenolpyruvate [cytoplasm] → D-Mannitol 1-phosphate [cytoplasm] + Pyruvate [cytoplasm]
   Genes: G620_RS0102150 and unknown gene and G620_RS0102145 and unknown genes
   MetaNetX MNXR38088

70. manganese transport in via proton symport
   proton [extracellular] + Mn2+ [extracellular] → proton [cytoplasm] + Mn2+ [cytoplasm]
   MetaNetX MNXR69476

71. Sodium Proton Antiporter (H:Na Is 1:1)
   proton [extracellular] + Sodium [cytoplasm] ⇌ proton [cytoplasm] + Sodium [extracellular]
   Genes: G620_RS13030 or G620_RS0109450 or ((G620_RS0109450 or G620_RS13030) and unknown gene)
   MetaNetX MNXR101803

72. Transport of Ammonium ion, EC 3.2.1.18
   Ammonium [extracellular] ⇌ Ammonium [cytoplasm]
   MetaNetX MNXR82602

73. O2 transport in via diffusion
   O2 [extracellular] → O2 [cytoplasm]

74. Lead (Pb+2) ABC transporter
   ATP [cytoplasm] + Water [cytoplasm] + Lead [cytoplasm] → ADP [cytoplasm] + proton [cytoplasm] + Lead [extracellular] + hydrogenphosphate [cytoplasm]
   Genes: G620_RS0104115 or G620_RS0103315 or G620_RS0109090 or G620_RS0102495 or G620_RS0100400 or G620_RS0102500
   MetaNetX MNXR94339

75. L-phenylalanine reversible transport via proton symport
   proton [extracellular] + L-phenylalanine [extracellular] ⇌ proton [cytoplasm] + L-phenylalanine [cytoplasm]
   MetaNetX MNXR29122

76. Phosphate Transport In/Out via Three Na+ Symporter
   3 Sodium [extracellular] + hydrogenphosphate [extracellular] ⇌ 3 Sodium [cytoplasm] + hydrogenphosphate [cytoplasm]
   Genes: G620_RS12090 or G620_RS13370
   MetaNetX MNXR102874

77. proline transporter
   Sodium [extracellular] + L-proline [extracellular] ⇌ Sodium [cytoplasm] + L-proline [cytoplasm]
   Genes: G620_RS0107470
   MetaNetX MNXR4455

78. Putrescine-ABC transport, EC 3.6.3.31
   ATP [cytoplasm] + Water [cytoplasm] + Putrescine [extracellular] → ADP [cytoplasm] + proton [cytoplasm] + hydrogenphosphate [cytoplasm] + Putrescine [cytoplasm]
   Genes: G620_RS0103520 and unknown gene and G620_RS0103515 and unknown gene and G620_RS0103525 and unknown gene and G620_RS0103510
   MetaNetX MNXR29076

79. riboflavin transport in via proton symport reversible
   proton [extracellular] + Riboflavin [extracellular] ⇌ proton [cytoplasm] + Riboflavin [cytoplasm]
   Genes: G620_RS0103125
   MetaNetX MNXR4624

80. salicin transport via PEP:Pyr PTS
   Phosphoenolpyruvate [cytoplasm] + Salicin [extracellular] → Pyruvate [cytoplasm] + Salicin 6-phosphate [cytoplasm]
   Genes: G620_RS0109370 and G620_RS0109370 and G620_RS0109370 and G620_RS0102150 and G620_RS0102145
   MetaNetX MNXR55898

81. D sorbitol transport via PEPPyr PTS
   Phosphoenolpyruvate [cytoplasm] + D-glucitol [extracellular] → Pyruvate [cytoplasm] + D-Sorbitol 6-phosphate [cytoplasm]
   Genes: G620_RS0102150 and unknown gene and G620_RS0102145 and unknown genes
   MetaNetX MNXR4785

82. Siroheme transport via ABC system
   ATP [cytoplasm] + Water [cytoplasm] + Siroheme [extracellular] → ADP [cytoplasm] + proton [cytoplasm] + hydrogenphosphate [cytoplasm] + Siroheme [cytoplasm]

83. sulfate transport in via proton symport
   proton [extracellular] + sulfate [extracellular] ⇌ proton [cytoplasm] + sulfate [cytoplasm]
   Genes: G620_RS0101095
   MetaNetX MNXR4870

84. spermidine transport via ABC system, EC 3.6.3.31
   ATP [cytoplasm] + Water [cytoplasm] + Spermidine [extracellular] → ADP [cytoplasm] + proton [cytoplasm] + hydrogenphosphate [cytoplasm] + Spermidine [cytoplasm]
   Genes: G620_RS0103515 and G620_RS0103520 and unknown gene and G620_RS0103510 and unknown gene and G620_RS0103525 and unknown gene
   MetaNetX MNXR29075

85. stachyose transport via ABC system (import)
   ATP [cytoplasm] + Water [cytoplasm] + Stachyose [extracellular] → ADP [cytoplasm] + proton [cytoplasm] + hydrogenphosphate [cytoplasm] + Stachyose [cytoplasm]

86. Succinate transport via diffusion
   Succinate [cytoplasm] ⇌ Succinate [extracellular]

87. sucrose transport via PEP:Pyr PTS, EC 2.7.1.69
   Phosphoenolpyruvate [cytoplasm] + Sucrose [extracellular] → Pyruvate [cytoplasm] + Sucrose 6-phosphate [cytoplasm]
   Genes: G620_RS0108140 and G620_RS0102150 and G620_RS0108140 and G620_RS0102145
   MetaNetX MNXR4963

88. Thiamine Transport in via Proton Antiport
   proton [cytoplasm] + Thiamin [extracellular] ⇌ proton [extracellular] + Thiamin [cytoplasm]
   MetaNetX MNXR104829

89. trehalose transport via PEP:Pyr PTS, EC 2.7.1.69
   Phosphoenolpyruvate [cytoplasm] + Trehalose [extracellular] → Pyruvate [cytoplasm] + alpha,alpha-Trehalose 6-phosphate [cytoplasm]
   Genes: unknown genes and G620_RS0102145 and G620_RS0102150
   MetaNetX MNXR5126

90. L-tyrosine reversible transport via proton symport
   proton [extracellular] + L-tyrosine [extracellular] ⇌ proton [cytoplasm] + L-tyrosine [cytoplasm]
   MetaNetX MNXR5180

91. uracil transport in via proton symport reversible
   proton [extracellular] + uracil [extracellular] ⇌ proton [cytoplasm] + uracil [cytoplasm]
   Genes: G620_RS12250
   MetaNetX MNXR5294

92. zinc transport via ABC system, EC 3.6.3.5
   ATP [cytoplasm] + Water [cytoplasm] + Zinc [extracellular] → ADP [cytoplasm] + proton [cytoplasm] + hydrogenphosphate [cytoplasm] + Zinc [cytoplasm]
   Genes: unknown gene and G620_RS0107205 and unknown gene
   MetaNetX MNXR5385

93. Major Facilitator (Mfs) Tcdb:2.A.18.6.3
   L-glutamate [extracellular] + Sodium [extracellular] → L-glutamate [cytoplasm] + Sodium [cytoplasm]
   Genes: G620_RS0109610 or G620_RS0100365

94. Y+Lat2 Utilized Transport
   L-arginine [extracellular] + Ornithine [cytoplasm] ⇌ L-arginine [cytoplasm] + Ornithine [extracellular]
   Genes: G620_RS14030
   MetaNetX MNXR30738

95. Major Facilitator(MFS) TCDB:2.A.1.14.6
   Chloride [extracellular] ⇌ Chloride [cytoplasm]
   MetaNetX MNXR1218

96. Copper transport via ABC system, EC 3.6.3.4
   ATP [cytoplasm] + Cu2+ [extracellular] + Water [cytoplasm] → ADP [cytoplasm] + Cu2+ [cytoplasm] + proton [cytoplasm] + hydrogenphosphate [cytoplasm]
   Genes: G620_RS0102500 or G620_RS0104115 or G620_RS0103315 or G620_RS0100400 or G620_RS0109090 or G620_RS0102495
   MetaNetX MNXR19990

97. Copper export via ATPase, EC 3.6.3, 3.6.3.4
   ATP [cytoplasm] + Cu2+ [cytoplasm] + Water [cytoplasm] → ADP [cytoplasm] + Cu2+ [extracellular] + proton [cytoplasm] + hydrogenphosphate [cytoplasm]
   Genes: G620_RS0104115 or G620_RS0103315 or G620_RS0109090 or G620_RS0100400 or G620_RS0102495 or G620_RS0102500
   MetaNetX MNXR19990

98. potassium transport via uniport reversible (facilitated diffusion)
   potassium [extracellular] ⇌ potassium [cytoplasm]
   MetaNetX MNXR3189

99. potassium proton antiporter irreversible
   proton [extracellular] + potassium [cytoplasm] → proton [cytoplasm] + potassium [extracellular]
   Genes: G620_RS0101105 or G620_RS0109395 or G620_RS0109390 or G620_RS0101100 or G620_RS0104875

100. magnesium transport via ABC system, EC 3.6.3.2
   ATP [cytoplasm] + Water [cytoplasm] + magnesium [extracellular] → ADP [cytoplasm] + proton [cytoplasm] + magnesium [cytoplasm] + hydrogenphosphate [cytoplasm]
   MetaNetX MNXR3513

101. magnesium transport in/out via permease (no H+)
   magnesium [cytoplasm] ⇌ magnesium [extracellular]
   Genes: G620_RS0105265
   MetaNetX MNXR3516

Subsystem: Transport, extracellular